Path2Models BMID000000140422: Amino sugar and nucleotide sugar metabolism
Organism: Frateuria aurantia (strain ATCC 33424 / DSM 6220 / NBRC 3245 / NCIMB 13370)
24 reactions and 18 genes.
The model assigns no subsystems; reactions are grouped by the KEGG pathway of their KEGG reaction, so a group may be only a fragment of its pathway. Arrows are two-way because the pipeline did not curate directions.

1. UDP-glucuronate 4-epimerase (MNXR5459_i), EC 5.1.3.6
   UDP-alpha-D-galacturonate ⇌ UDP-alpha-D-glucuronate(3-)  (intracellular)
   Genes: Fraau_2452

2. UDP-glucose:NAD+ 6-oxidoreductase (MNXR24865_i), EC 1.1.1.22
   H2O + UDP-D-glucose(2-) + 2 NAD(+) ⇌ 3 H(+) + 2 NADH(2-) + UDP-alpha-D-glucuronate(3-)  (intracellular)
   Genes: Fraau_2507

3. UDP-N-acetylmuramate:NADP+ oxidoreductase (MNXR56251_i), EC 1.1.1.158
   H(+) + NADH(2-) + UDP-N-acetyl-3-O-(1-carboxylatovinyl)-alpha-D-glucosamine ⇌ UDP-N-acetyl-alpha-D-muramate + NAD(+)  (intracellular)
   Genes: Fraau_1086

4. R06894 (MNXR60312_i), EC 1.1.1.-
   H2O + 2 NAD(+) + UDP-N-acetyl-alpha-D-galactosamine ⇌ 2 H(+) + H(+) + 2 NADH(2-) + UDP-N-2-acetamido-2-deoxy-alpha-D-glucuronate  (intracellular)
   Genes: Fraau_2030

5. UDP-N-acetylmuramate:NADP+ oxidoreductase (MNXR55988_i), EC 1.1.1.158
   H(+) + UDP-N-acetyl-3-O-(1-carboxylatovinyl)-alpha-D-glucosamine + NADPH ⇌ NADP(+) + UDP-N-acetyl-alpha-D-muramate  (intracellular)
   Genes: Fraau_1086

6. N-Acetyl-D-glucosamine-6-phosphate amidohydrolase (MNXR542_i), EC 3.5.1.25
   H2O + N-acetyl-D-glucosamine 6-phosphate ⇌ acetate + 2-ammonio-2-deoxy-D-glucopyranose 6-phosphate(1-)  (intracellular)
   Genes: Fraau_3182

7. L-glutamine:D-fructose-6-phosphate isomerase (deaminating) (MNXR37162_i), EC 2.6.1.16
   L-glutamine zwitterion + beta-D-fructofuranose 6-phosphate(2-) ⇌ 2-ammonio-2-deoxy-D-glucopyranose 6-phosphate(1-) + L-glutamate  (intracellular)
   Genes: Fraau_2989

8. D-Glucosamine 1-phosphate 1,6-phosphomutase (MNXR4183_i), EC 5.4.2.10, 5.4.2.2
   alpha-D-glucosamine 1-phosphate(1-) ⇌ 2-ammonio-2-deoxy-D-glucopyranose 6-phosphate(1-)  (intracellular)
   Genes: Fraau_1995

9. D-glucosamine-6-phosphate aminohydrolase (ketol isomerizing) (MNXR37125_i), EC 3.5.99.6
   H2O + 2-ammonio-2-deoxy-D-glucopyranose 6-phosphate(1-) ⇌ NH4(+) + beta-D-fructofuranose 6-phosphate(2-)  (intracellular)
   Genes: Fraau_2989

10. alpha-D-Glucose 6-phosphate ketol-isomerase (MNXR35757_i), EC 5.3.1.9
   beta-D-fructofuranose 6-phosphate(2-) ⇌ alpha-D-glucose 6-phosphate(2-)  (intracellular)
   Genes: Fraau_0541

11. alpha-D-Glucose 1-phosphate 1,6-phosphomutase (MNXR34277_i), EC 5.4.2.10, 5.4.2.2, 5.4.2.5, 5.4.2.6, 5.4.2.8
   alpha-D-glucose 6-phosphate(2-) ⇌ alpha-D-glucose 1-phosphate(2-)  (intracellular)
   Genes: Fraau_3262

12. UTP:alpha-D-glucose-1-phosphate uridylyltransferase (MNXR37123_i), EC 2.7.7.9
   H(+) + diphosphate(3-) + UDP-D-glucose(2-) ⇌ H(+) + UTP (3-) + alpha-D-glucose 1-phosphate(2-)  (intracellular)
   Genes: Fraau_2033

13. UTP:N-acetyl-alpha-D-glucosamine-1-phosphate uridylyltransferase (MNXR5200_i), EC 2.7.7.23
   H(+) + diphosphate(3-) + UDP-N-acetyl-alpha-D-glucosamine(2-) ⇌ H(+) + UTP (3-) + N-acetyl-alpha-D-glucosamine 1-phosphate(2-)  (intracellular)
   Genes: Fraau_0072

14. Acetyl-CoA:D-glucosamine-1-phosphate N-acetyltransferase (MNXR2417_i), EC 2.3.1.157
   H(+) + CoA + N-acetyl-alpha-D-glucosamine 1-phosphate(2-) ⇌ acetyl-CoA(4-) + alpha-D-glucosamine 1-phosphate(1-)  (intracellular)
   Genes: Fraau_0072

15. acetyl-CoA:D-glucosamine-6-phosphate N-acetyltransferase (MNXR375_i), EC 2.3.1.4
   H(+) + CoA + N-acetyl-D-glucosamine 6-phosphate ⇌ acetyl-CoA(4-) + 2-ammonio-2-deoxy-D-glucopyranose 6-phosphate(1-)  (intracellular)
   Genes: Fraau_3182

16. ATP:alpha-D-glucose 6-phosphotransferase (MNXR14890_i), EC 2.7.1.1, 2.7.1.2
   H(+) + alpha-D-glucose 6-phosphate(2-) + ADP ⇌ ATP + alpha-D-glucose  (intracellular)
   Genes: Fraau_1776 or Fraau_3157

17. Polyphosphate:D-glucose 6-phosphotransferase (MNXR14977_i), EC 2.7.1.63
   an oligophosphate + alpha-D-glucose ⇌ an oligophosphate + alpha-D-glucose 6-phosphate(2-)  (intracellular)
   Genes: Fraau_1776 or Fraau_3157

18. ATP:D-fructose 6-phosphotransferase (MNXR35952_i), EC 2.7.1.1, 2.7.1.4
   H(+) + ADP + beta-D-fructofuranose 6-phosphate(2-) ⇌ beta-D-fructofuranose + ATP  (intracellular)
   Genes: Fraau_2905

19. D-mannose-6-phosphate aldose-ketose-isomerase (MNXR35641_i), EC 5.3.1.8
   beta-D-fructofuranose 6-phosphate(2-) ⇌ D-mannopyranose 6-phosphate(2-)  (intracellular)
   Genes: Fraau_2844

20. D-mannose 6-phosphate 1,6-phosphomutase (MNXR4351_i), EC 5.4.2.8
   alpha-D-mannose 1-phosphate(2-) ⇌ D-mannopyranose 6-phosphate(2-)  (intracellular)
   Genes: Fraau_2860 or Fraau_3262

21. Phosphoenolpyruvate:UDP-N-acetyl-D-glucosamine 1-carboxyvinyl-transferase (MNXR55980_i), EC 2.5.1.7
   UDP-N-acetyl-alpha-D-glucosamine(2-) + phosphoenolpyruvate ⇌ UDP-N-acetyl-3-O-(1-carboxylatovinyl)-alpha-D-glucosamine + phosphate  (intracellular)
   Genes: Fraau_1272

22. chitobiose N-acetylglucosaminohydrolase (MNXR5635_i), EC 3.2.1.52
   N,N'-diacetylchitobiose + H2O ⇌ 2 N-acetyl-D-glucosamine  (intracellular)
   Genes: Fraau_1688

23. GTP:alpha-D-mannose-1-phosphate guanylyltransferase (MNXR3412_i), EC 2.7.7.13
   H(+) + GTP + alpha-D-mannose 1-phosphate(2-) ⇌ diphosphate(3-) + GDP-alpha-D-mannose  (intracellular)
   Genes: Fraau_2844

24. GDP:D-mannose-1-phosphate guanylyltransferase (MNXR55693_i), EC 2.7.7.22
   H(+) + GDP-alpha-D-mannose + phosphate ⇌ H(+) + GDP(2-) + alpha-D-mannose 1-phosphate(2-)  (intracellular)
   Genes: Fraau_2844